Exopolysaccharide biosynthesis - Streptococcus suis A7 (serotype 2)
KEGG pathway ssf00543
Organism: Streptococcus suis A7 (serotype 2) (Prokaryotes > Bacteria > Bacilli > Streptococcus)
Genes are placed on KEGG's reference pathway by orthology. The organism may not use every step.
Class: Metabolism > Glycan biosynthesis and metabolism

Genes:
  SSUA7_1697: UDP-N-acetylmuramyl pentapeptide phosphotransferase/UDP-N-acetylglucosamine-1-phosphate transferase [K02851; EC 2.7.8.33, 2.7.8.35]
  SSUA7_0310: hypothetical protein [K11936; EC 2.4.1.-]
  SSUA7_1747: Serine acetyltransferase [K00640; EC 2.3.1.30]
